Glycolysis/gluconeogenesis in Limosilactobacillus reuteri CF48-3A
Subsystem of Lactobacillus_reuteri_CF48_3A_ (opencobra/cobratoolbox), a genome-scale metabolic model of Limosilactobacillus reuteri CF48-3A. It holds 22 reactions and 30 genes.

reaction | equation | compartment | EC | gene rule | PMID
alcohol dehydrogenase (ethanol) | NAD+ + ethanol <-> H+ + NADH + acetaldehyde | cytosol | 1.1.1.1, 1.1.1.71 | 525341.3.peg.1712 or 525341.3.peg.575 or 525341.3.peg.689 | -
enolase | D-Glycerate 2-phosphate <-> H2O + Phosphoenolpyruvate | cytosol | 4.2.1.11 | 525341.3.peg.502 | -
pyruvate kinase | H+ + ADP + Phosphoenolpyruvate -> ATP + pyruvate | cytosol | 2.7.1.40 | 525341.3.peg.913 | -
L-lactate dehydrogenase | NAD+ + (S)-lactate <-> H+ + NADH + pyruvate | cytosol | 1.1.1.27 | 525341.3.peg.1102 or 525341.3.peg.1617 or (525341.3.peg.387 and 525341.3.peg.652) or 525341.3.peg.683 or 525341.3.peg.783 or 525341.3.peg.948 | -
pyruvate dehydrogenase (lipoamide) | H+ + pyruvate + lipoamide -> CO2 + S-Acetyldihydrolipoamide | cytosol | 1.2.4.1 | - | -
pyruvate dehydrogenase (dihydrolipoamide) reversible | CoA + S-Acetyldihydrolipoamide <-> Acetyl-CoA + dihydrolipoamide | cytosol | 2.3.1.12, 2.3.1.168 | 525341.3.peg.1380 | -
pyruvate dehydrogenase (dihydrolipoamide dehydrogenase) | NAD+ + dihydrolipoamide -> H+ + NADH + lipoamide | cytosol | - | 525341.3.peg.1122 or 525341.3.peg.1379 | -
phosphoenolpyruvate synthase | H2O + ATP + pyruvate -> 2 H+ + phosphate + AMP + Phosphoenolpyruvate | cytosol | 2.7.9.2 | 525341.3.peg.1061 | -
aldose 1-epimerase (glucose), reversible | beta D-glucose <-> D-glucose | cytosol | - | 525341.3.peg.695 | -
hexokinase (D-glucose:ATP) | ATP + D-glucose -> H+ + ADP + D-Glucose 6-phosphate | cytosol | 2.7.1.1, 2.7.1.2 | 525341.3.peg.1832 | -
alpha-D-Glucose 6-phosphate ketol-isomerase | D-Glucose 6-phosphate <-> beta-D-glucose 6-phosphate | cytosol | 5.1.3.15, 5.3.1.9 | 525341.3.peg.471 | -
beta-D-Glucose 6-phosphate ketol-isomerase | beta-D-glucose 6-phosphate <-> D-Fructose 6-phosphate | cytosol | 5.3.1.9 | 525341.3.peg.471 | -
phosphofructokinase | ATP + D-Fructose 6-phosphate -> H+ + ADP + D-Fructose 1,6-bisphosphate | cytosol | 2.7.1.11 | - | -
fructose-bisphosphate aldolase | D-Fructose 1,6-bisphosphate <-> Dihydroxyacetone phosphate + Glyceraldehyde 3-phosphate | cytosol | 4.1.2.13 | 525341.3.peg.1058 | -
triose-phosphate isomerase | Dihydroxyacetone phosphate <-> Glyceraldehyde 3-phosphate | cytosol | 5.3.1.1 | 525341.3.peg.1059 or 525341.3.peg.1127 or 525341.3.peg.503 | -
glyceraldehyde-3-phosphate dehydrogenase | NAD+ + phosphate + Glyceraldehyde 3-phosphate <-> H+ + NADH + 3-Phospho-D-glyceroyl phosphate | cytosol | 1.2.1.12, 1.2.1.59 | 525341.3.peg.505 | -
phosphoglycerate kinase | ATP + 3-Phospho-D-glycerate <-> ADP + 3-Phospho-D-glyceroyl phosphate | cytosol | 2.7.2.3 | 525341.3.peg.504 | -
glucose-6-phosphate isomerase | D-Glucose 6-phosphate <-> D-Fructose 6-phosphate | cytosol | 5.3.1.9 | 525341.3.peg.471 | -
phosphoglucomutase | beta D-Glucose 1-phosphate <-> beta-D-glucose 6-phosphate | cytosol | - | 525341.3.peg.263 or 525341.3.peg.327 | -
phosphoglucomutase | D-Glucose 1-phosphate <-> D-Glucose 6-phosphate | cytosol | 5.4.2.2, 5.4.2.5, 5.4.2.8 | - | -
ATPD-glucose 6-phosphotransferase | ATP + beta D-glucose -> H+ + ADP + beta-D-glucose 6-phosphate | cytosol | - | 525341.3.peg.1832 | -
phosphoglycerate mutase | D-Glycerate 2-phosphate <-> 3-Phospho-D-glycerate | cytosol | 5.4.2.1, 5.4.2.11, 5.4.2.12 | 525341.3.peg.1716 or 525341.3.peg.1765 or 525341.3.peg.435 | -

Genes: 525341.3.peg.1712, 525341.3.peg.575, 525341.3.peg.689, 525341.3.peg.502, 525341.3.peg.1058, 525341.3.peg.471, 525341.3.peg.695, 525341.3.peg.505, 525341.3.peg.1832, 525341.3.peg.1102, 525341.3.peg.1617, 525341.3.peg.387, 525341.3.peg.652, 525341.3.peg.683, 525341.3.peg.783, 525341.3.peg.948, 525341.3.peg.1380, 525341.3.peg.1122, 525341.3.peg.1379, 525341.3.peg.504, 525341.3.peg.1716, 525341.3.peg.1765, 525341.3.peg.435, 525341.3.peg.263, 525341.3.peg.327, 525341.3.peg.1061, 525341.3.peg.913, 525341.3.peg.1059, 525341.3.peg.1127, 525341.3.peg.503